Nucleotides in an organism or community that the file does not name
Subsystem of iAT_PLT_636 (SBRG/bigg_models_data), a genome-scale metabolic model of an organism or community that the file does not name. It holds 38 reactions and 62 genes.

reaction | equation | compartment | EC | gene rule | PMID
UMP kinase (GTP) | GTP cytosol + UMP cytosol ⇌ GDP cytosol + UDP cytosol | cytosol | - | 51727 | -
UMP kinase (UTP) | UMP cytosol + UTP cytosol ⇌ 2 UDP cytosol | cytosol | - | 51727 | -
UMP kinase (CTP) | UMP cytosol + CTP cytosol ⇌ UDP cytosol + CDP cytosol | cytosol | - | 51727 | -
Nucleoside-diphosphate kinase (ATP:CDP) | ATP cytosol + CDP cytosol ⇌ CTP cytosol + ADP cytosol | cytosol | 2.7.4.6 | (4831 and 4830) or 4832 or 10201 or 29922 | -
CYTK6 | CTP cytosol + CMP cytosol ⇌ 2 CDP cytosol | cytosol | - | 51727 | -
Cytidylate kinase (CMP,UTP) | UTP cytosol + CMP cytosol ⇌ UDP cytosol + CDP cytosol | cytosol | - | 51727 | -
Cytidylate kinase (CMP) | ATP cytosol + CMP cytosol ⇌ ADP cytosol + CDP cytosol | cytosol | 2.7.4.14, 2.7.4.25 | 51727 | -
UMP kinase | UMP cytosol + ATP cytosol ⇌ ADP cytosol + UDP cytosol | cytosol | 2.7.4.14, 2.7.4.22, 2.7.4.4 | 51727 | -
Nucleoside-diphosphate kinase (ATP:UDP) | UDP cytosol + ATP cytosol ⇌ UTP cytosol + ADP cytosol | cytosol | 2.7.4.6 | (4831 and 4830) or 4832 or 10201 or 29922 | -
5'-nucleotidase (AMP), extracellular | H2O extracellular + AMP extracellular → Phosphate extracellular + Adenosine extracellular | extracellular | 3.1.3.5 | 4907 | -
Adenosine deaminase, extracellular | Adenosine extracellular + H2O extracellular + H+ extracellular → Inosine extracellular + Ammonium extracellular | extracellular | 3.5.4.4 | 100 | -
Nucleoside-diphosphate kinase (ATP:GDP), mitochondrial | ATP mitochondria + GDP mitochondria ⇌ GTP mitochondria + ADP mitochondria | mitochondrion | 2.7.4.6 | 4833 | -
Nucleoside-diphosphate kinase (ATP:GDP) | ATP cytosol + GDP cytosol ⇌ GTP cytosol + ADP cytosol | cytosol | 2.7.4.6 | (4831 and 4830) or 4832 or 10201 or 29922 | -
Nucleoside-diphosphatase (GDP), extracellular | GDP extracellular + H2O extracellular → Phosphate extracellular + GMP extracellular + H+ extracellular | extracellular | 3.6.1.42, 3.6.1.5, 3.6.1.6 | 124583 | -
5'-nucleotidase (GMP), extracellular | GMP extracellular + H2O extracellular → Guanosine extracellular + Phosphate extracellular | extracellular | 3.1.3.5 | 4907 | -
3',5'-bisphosphate nucleotidase | Adenosine 3',5'-bisphosphate cytosol + H2O cytosol → AMP cytosol + Phosphate cytosol | cytosol | 3.1.3.7, 3.1.3.97 | 10380 | -
Purine-nucleoside phosphorylase (Xanthosine) | Phosphate cytosol + Xanthosine cytosol ⇌ alpha-D-Ribose 1-phosphate cytosol + Xanthine cytosol | cytosol | 2.4.2.-, 2.4.2.1 | 4860 | -
Purine-nucleoside phosphorylase (Adenosine) | Adenosine cytosol + Phosphate cytosol ⇌ alpha-D-Ribose 1-phosphate cytosol + Adenine cytosol | cytosol | 2.4.2.1 | 4860 | -
ATP diphosphohydrolase | ADP extracellular + H2O extracellular → AMP extracellular + H+ extracellular + Phosphate extracellular | extracellular | 3.1.3, 3.1.3.2, 3.6.1.15 | 953 or 954 or 955 or 956 or 957 | -
ADPribose diphosphatase | ADPribose cytosol + H2O cytosol → AMP cytosol + 2 H+ cytosol + alpha-D-Ribose 5-phosphate cytosol | cytosol | 3.6.1.13 | 11164 | -
Sulfate adenylyltransferase | H+ cytosol + Sulfate cytosol + ATP cytosol → Diphosphate cytosol + Adenosine 5'-phosphosulfate cytosol | cytosol | 2.7.7.4 | 9060 or 9061 | -
Adenylyl-sulfate kinase | ATP cytosol + Adenosine 5'-phosphosulfate cytosol → ADP cytosol + H+ cytosol + 3'-Phosphoadenylyl sulfate cytosol | cytosol | 2.7.1.25 | 9060 or 9061 | -
GMP reductase | 2 H+ cytosol + GMP cytosol + Nicotinamide adenine dinucleotide phosphate - reduced cytosol → Nicotinamide adenine dinucleotide phosphate cytosol + IMP cytosol + Ammonium cytosol | cytosol | 1.7.1.7 | 51292 or 2766 | -
Adenylosuccinate synthase | L-Aspartate cytosol + IMP cytosol + GTP cytosol → N6-(1,2-Dicarboxyethyl)-AMP cytosol + Phosphate cytosol + GDP cytosol + 2 H+ cytosol | cytosol | 6.3.4.4 | 122622 | -
ADSL1 | N6-(1,2-Dicarboxyethyl)-AMP cytosol → AMP cytosol + Fumarate cytosol | cytosol | - | 158 | -
Deoxyadenosine deaminase | H+ cytosol + Deoxyadenosine cytosol + H2O cytosol → Ammonium cytosol + Deoxyinosine cytosol | cytosol | 3.5.4.4 | 100 | -
Adenosine monophosphate deaminase | AMP cytosol + H+ cytosol + H2O cytosol → IMP cytosol + Ammonium cytosol | cytosol | 3.5.4.17, 3.5.4.6 | 271 | -
IMP dehydrogenase | Nicotinamide adenine dinucleotide cytosol + IMP cytosol + H2O cytosol → H+ cytosol + Nicotinamide adenine dinucleotide - reduced cytosol + Xanthosine 5'-phosphate cytosol | cytosol | 1.1.1.205 | 3614 or 3615 | -
5'-nucleotidase (XMP) | Xanthosine 5'-phosphate cytosol + H2O cytosol → Phosphate cytosol + Xanthosine cytosol | cytosol | 3.1.3.5 | 22978 | -
Adenosine kinase | ATP cytosol + Adenosine cytosol → H+ cytosol + AMP cytosol + ADP cytosol | cytosol | 2.7.1.20, 2.7.1.74 | 132 | -
Adenylate cyclase | ATP cytosol → cAMP cytosol + Diphosphate cytosol | cytosol | 4.6.1.1 | 112 or 109 or 111 | -
3',5'-cyclic-nucleotide phosphodiesterase | cAMP cytosol + H2O cytosol → AMP cytosol + H+ cytosol | cytosol | 3.1.4.17, 3.1.4.53 | 5144 or 5139 | -
Adentylate kinase  GTP | AMP mitochondria + GTP mitochondria ⇌ GDP mitochondria + ADP mitochondria | mitochondrion | 2.7.4.10, 2.7.4.4 | 50808 | -
Adenylate kinase  mitochondrial | ATP mitochondria + AMP mitochondria ⇌ 2 ADP mitochondria | mitochondrion | 2.7.4.3 | 204 | -
Adenylate kinase | ATP cytosol + AMP cytosol ⇌ 2 ADP cytosol | cytosol | 2.7.4.3 | 203 | -
Guanylate cyclase | GTP cytosol → 3',5'-Cyclic GMP cytosol + Diphosphate cytosol | cytosol | 4.6.1.1, 4.6.1.2 | (2977 and 2983) or (2982 and 2974) or (2977 and 2974) or (2982 and 2983) or 2984 or 2986 or 4881 or 4882 or 3000 | -
3',5'-cyclic-nucleotide phosphodiesterase | 3',5'-Cyclic GMP cytosol + H2O cytosol → GMP cytosol + H+ cytosol | cytosol | 3.1.4.17, 3.1.4.35 | (5145 and 5146 and 5147 and 5158 and 5148) or (5145 and 5158 and 5149) or 5152 or 5153 or 5148 or 8654 or 5136 or 5137 or 5138 or 5139 or 5140 or 5146 or 5147 or 50940 or 10846 | -
Guanylate kinase (GMP:ATP) | ATP cytosol + GMP cytosol ⇌ GDP cytosol + ADP cytosol | cytosol | 2.7.4.8 | 2987 | -